Cell wall biosynthesis in Klebsiella pneumoniae subsp pneumoniae KPNIH17
Subsystem of AGORA2 Klebsiella pneumoniae subsp pneumoniae KPNIH17, a genome-scale metabolic model of Klebsiella pneumoniae subsp pneumoniae KPNIH17, version 2.01. It holds 39 reactions and 42 genes.
Reactions are grouped by the subsystem they have in other AGORA2 strains.

- CMP + 2 H+ + Plasmenylethanolamine <=> 1-Alkenyl-2-acylglycerol + CDP-ethanolamine(1-) in the cytoplasm. R07384, encoded by WP_002888562.1 or KPNIH17_RS18650.
- Ethanolamine => Acetaldehyde + Ammonium in the cytoplasm. Ethanolamine ammonia-lyase (EC 4.3.1.7), encoded by KPNIH17_RS21525 or KPNIH17_RS26160 or KPNIH17_RS26165 or KPNIH17_RS21520 or WP_004150804.1 or KPNIH17_RS09985.
- Ethanolamine + phosphate => (2-Aminoethyl)phosphonate + Hydrogen peroxide in the cytoplasm. Ethanolamine phosphorylase (EC 4.99.1.-), encoded by KPNIH17_RS19915 or KPNIH17_RS17265 or KPNIH17_RS19605.
- Acetyl-CoA + D-Glucosamine 1-phosphate => N-Acetyl-D-glucosamine 1-phosphate + CoA + H+ in the cytoplasm. glucosamine-1-phosphate N-acetyltransferase (EC 2.3.1.157), encoded by 1128951.3.3857_5_4.peg.
- ATP + Ammonium + Undecaprenyl-diphospho-N-acetylmuramoyl-(N-acetylglucosamine)-L-alanyl-D-glutamyl-L-lysyl-D-alanyl-D-alanine => ADP + H+ + phosphate + Undecaprenyl-diphospho-N-acetylmuramoyl-(N-acetylglucosamine)-L-alanyl-D-glutaminyl-L-lysyl-D-alanyl-D-alanine in the cytoplasm. glutamine synthetase (uaaAgld) (EC 6.3.1.2), encoded by KPNIH17_RS08590.
- Glycerol 3-phosphate + fa6coa,Iso-C16:0 CoA Isohexadecanoyl-CoA <=> 1-hexadecanoyl-sn-glycerol 3-phosphate + CoA in the cytoplasm. Hexadecanoyl(palmitoyl)-glycerol-3-phosphate O-acyltransferase, encoded by KPNIH17_RS10900 or WP_002916866.1 or (KPNIH17_RS0128740 and KPNIH17_RS23855).
- D-Glucosamine 1-phosphate <=> D-Glucosamine 6-phosphate in the cytoplasm. phosphoglucosamine mutase (EC 5.4.2.10), encoded by 1128951.3.898_3.peg.
- Glycerol 3-phosphate + Stearoyl-CoA (n-C18:0CoA) => 1-octadecanoyl-sn-glycerol 3-phosphate + CoA in the cytoplasm. Stearoyl-glycerol-3-phosphate O-acyltransferase, encoded by WP_002916866.1 or KPNIH17_RS10900 or (KPNIH17_RS23855 and KPNIH17_RS0128740).
- Glycerol 3-phosphate + Tetradecanoyl-CoA (n-C14:0CoA) <=> 1-tetradecanoyl-sn-glycerol 3-phosphate + CoA in the cytoplasm. Tetradecanoyl-CoA(myristoyl)-glycerol-3-phosphate O-acyltransferase, encoded by KPNIH17_RS10900 or WP_002916866.1 or (KPNIH17_RS0128740 and KPNIH17_RS23855).
- dTDP-4-dehydro-6-deoxy-alpha-D-glucose(2-) + L-glutamate => 2-Oxoglutarate + dTDP-4-amino-4,6-dideoxy-D-galactose in the cytoplasm. dTDP-4-amino-4,6-dideoxy-D-glucose transaminase (EC 2.6.1.59), encoded by KPNIH17_RS05265.
- Acetyl-CoA + dTDP-4-amino-4,6-dideoxy-D-galactose => CoA + dTDP-4-acetamido-4,6-dideoxy-D-galactose + H+ in the cytoplasm. dTDP-4-amino-4,6-dideoxy-D-glucose acetyltransferase (EC 2.3.1.210), encoded by KPNIH17_RS05270.
- dTDP-4-dehydro-6-deoxy-alpha-D-glucose(2-) => dTDP-4-dehydro-6-deoxy-L-mannose(2-) in the cytoplasm. DTDP-4-Dehydrorhamnose 3, 5-Epimerase (EC 5.1.3.13), encoded by WP_004152484.1 or KPNIH17_RS27550.
- Myristoyllipoteichoic acid (n=24), linked, unsubstituted + 24 UDP-N-acetyl-alpha-D-glucosamine(2-) <=> 24 H+ + Myristoyllipoteichoic acid (n=24), linked, N-acetyl-D-glucosamine + 24 UDP in the cytoplasm. myristoyl-lipoteichoic acid synthesis (n=24), linked, N-acetylglucosamine substituted (EC 2.7.8.-), encoded by KPNIH17_RS05300 or KPNIH17_RS11520.
- Palmitoyllipoteichoic acid (n=24), linked, unsubstituted + 24 UDP-N-acetyl-alpha-D-glucosamine(2-) <=> 24 H+ + Palmitoyllipoteichoic acid (n=24), linked, N-acetyl-D-glucosamine + 24 UDP in the cytoplasm. palmitoyl-lipoteichoic acid synthesis (n=24), linked, N-acetylglucosamine substituted (EC 2.7.8.-), encoded by KPNIH17_RS05300 or KPNIH17_RS11520.
- Stearoyllipoteichoic acid (n=24), linked, unsubstituted + 24 UDP-N-acetyl-alpha-D-glucosamine(2-) <=> 24 H+ + Stearoyllipoteichoic acid (n=24), linked, N-acetyl-D-glucosamine + 24 UDP in the cytoplasm. stearoyl-lipoteichoic acid synthesis (n=24), linked, N-acetylglucosamine substituted (EC 2.7.8.-), encoded by KPNIH17_RS11520 or KPNIH17_RS05300.
- Anteisopentadecanoyllipoteichoic acid (n=24), linked, unsubstituted + 24 UDP-N-acetyl-alpha-D-glucosamine(2-) <=> Anteisopentadecanoyllipoteichoic acid (n=24), linked, N-acetyl-D-glucosamine + 24 H+ + 24 UDP in the cytoplasm. anteisopentadecanoyl-lipoteichoic acid synthesis (n=24), linked, N-acetylglucosamine substituted (EC 2.7.8.-), encoded by KPNIH17_RS05300 or KPNIH17_RS11520.
- Anteisoheptadecanoyllipoteichoic acid (n=24), linked, unsubstituted + 24 UDP-N-acetyl-alpha-D-glucosamine(2-) <=> Anteisoheptadecanoyllipoteichoic acid (n=24), linked, N-acetyl-D-glucosamine + 24 H+ + 24 UDP in the cytoplasm. anteisoheptadecanoyl-lipoteichoic acid synthesis (n=24), linked, N-acetylglucosamine substituted (EC 2.7.8.-), encoded by KPNIH17_RS11520 or KPNIH17_RS05300.
- Isotetradecanoyllipoteichoic acid (n=24), linked, unsubstituted + 24 UDP-N-acetyl-alpha-D-glucosamine(2-) <=> 24 H+ + Isotetradecanoyllipoteichoic acid (n=24), linked, N-acetyl-D-glucosamine + 24 UDP in the cytoplasm. isotetradecanoyl-lipoteichoic acid synthesis (n=24), linked, N-acetylglucosamine substituted (EC 2.7.8.-), encoded by KPNIH17_RS11520 or KPNIH17_RS05300.
- Isopentadecanoyllipoteichoic acid (n=24), linked, unsubstituted + 24 UDP-N-acetyl-alpha-D-glucosamine(2-) <=> 24 H+ + Isopentadecanoyllipoteichoic acid (n=24), linked, N-acetyl-D-glucosamine + 24 UDP in the cytoplasm. isopentadecanoyl-lipoteichoic acid synthesis (n=24), linked, N-acetylglucosamine substituted (EC 2.7.8.-), encoded by KPNIH17_RS11520 or KPNIH17_RS05300.
- Isohexadecanoyllipoteichoic acid (n=24), linked, unsubstituted + 24 UDP-N-acetyl-alpha-D-glucosamine(2-) <=> 24 H+ + Isohexadecanoyllipoteichoic acid (n=24), linked, N-acetyl-D-glucosamine + 24 UDP in the cytoplasm. isohexadecanoyl-lipoteichoic acid synthesis (n=24), linked, N-acetylglucosamine substituted (EC 2.7.8.-), encoded by KPNIH17_RS05300 or KPNIH17_RS11520.
- Isoheptadecanoyllipoteichoic acid (n=24), linked, unsubstituted + 24 UDP-N-acetyl-alpha-D-glucosamine(2-) <=> 24 H+ + Isoheptadecanoyllipoteichoic acid (n=24), linked, N-acetyl-D-glucosamine + 24 UDP in the cytoplasm. isoheptadecanoyl-lipoteichoic acid synthesis (n=24), linked, N-acetylglucosamine substituted (EC 2.7.8.-), encoded by KPNIH17_RS11520 or KPNIH17_RS05300.
- H+ + NADPH + UDP-N-acetyl-3-O-(1-carboxyvinyl)-D-glucosamine => NADP+ + UDP-N-acetylmuramate in the cytoplasm. UDP-N-acetylenolpyruvoylglucosamine reductase (EC 1.1.1.158), encoded by KPNIH17_RS00660 or WP_002883510.1.
- L-alanine + ATP + UDP-N-acetylmuramate => ADP + H+ + phosphate + UDP-N-acetylmuramoyl-L-alanine in the cytoplasm. UDP-N-acetylmuramoyl-L-alanine synthetase (EC 6.3.2.8), encoded by KPNIH17_RS18630 or WP_002903703.1 or WP_002895648.1.
- ATP + D-Glutamate + UDP-N-acetylmuramoyl-L-alanine => ADP + H+ + phosphate + UDP-N-acetylmuramoyl-L-alanyl-D-glutamate in the cytoplasm. UDP-N-acetylmuramoyl-L-alanyl-D-glutamate synthetase (EC 6.3.2.9), encoded by KPNIH17_RS18645.
- ATP + L-lysine + UDP-N-acetylmuramoyl-L-alanyl-D-glutamate <=> ADP + H+ + phosphate + UDP-N-acetylmuramoyl-L-alanyl-alpha-D-glutamyl-L-lysine in the cytoplasm. UDP-N-acetylmuramoyl-L-alanyl-D-glutamate:L-lysine ligase, encoded by KPNIH17_RS18140 or WP_002916490.1.
- meso-2,6-Diaminoheptanedioate + ATP + UDP-N-acetylmuramoyl-L-alanyl-D-glutamate => ADP + H+ + phosphate + UDP-N-acetylmuramoyl-L-alanyl-D-gamma-glutamyl-meso-2,6-diaminopimelate in the cytoplasm. UDP-N-acetylmuramoyl-L-alanyl-D-glutamyl-meso-2,6-diaminopimelate synthetase (EC 6.3.2.13), encoded by KPNIH17_RS18660.
- D-Alanyl-D-alanine + ATP + UDP-N-acetylmuramoyl-L-alanyl-D-gamma-glutamyl-meso-2,6-diaminopimelate => ADP + H+ + phosphate + UDP-N-acetylmuramoyl-L-alanyl-D-glutamyl-meso-2,6-diaminopimeloyl-D-alanyl-D-alanine in the cytoplasm. UDP-N-acetylmuramoyl-L-alanyl-D-glutamyl-meso-2,6-diaminopimeloyl-D-alanyl-D-alanine synthetase (EC 6.3.2.15), no gene assigned.
- Undecaprenyl phosphate + UDP-N-acetylmuramoyl-L-alanyl-D-glutamyl-meso-2,6-diaminopimeloyl-D-alanyl-D-alanine => Undecaprenyl-diphospho-N-acetylmuramoyl-L-alanyl-D-glutamyl-meso-2,6-diaminopimeloyl-D-alanyl-D-alanine + UMP in the cytoplasm. phospho-N-acetylmuramoyl-pentapeptide-transferase (meso-2,6-diaminopimelate) (EC 2.7.8.13), encoded by KPNIH17_RS18650 or WP_002888562.1.
- UDP-N-acetyl-alpha-D-glucosamine(2-) + Undecaprenyl-diphospho-N-acetylmuramoyl-L-alanyl-D-glutamyl-meso-2,6-diaminopimeloyl-D-alanyl-D-alanine => H+ + Undecaprenyl-diphospho-N-acetylmuramoyl-(N-acetylglucosamine)-L-ala-D-glu-meso-2,6-diaminopimeloyl-D-ala-D-ala + UDP in the cytoplasm. UDP-N-acetylglucosamine-N-acetylmuramyl-(pentapeptide)pyrophosphoryl-undecaprenol N-acetylglucosamine transferase (EC 2.4.1.227), encoded by WP_002888566.1 or KPNIH17_RS18635.
- ATP + Ammonium + Undecaprenyl-diphospho-N-acetylmuramoyl-(N-acetylglucosamine)-L-ala-D-glu-meso-2,6-diaminopimeloyl-D-ala-D-ala => ADP + H+ + phosphate + Undecaprenyl-diphospho-N-acetylmuramoyl-(N-acetylglucosamine)-L-alanyl-D-glutaminyl-meso-2,6-diaminopimeloyl-D-alanyl-D-alanine in the cytoplasm. glutamine synthetase (uaagmda) (EC 6.3.1.2), encoded by KPNIH17_RS08590.
- Peptidoglycan polymer (n-1 subunits) + H+ + Undecaprenyl-diphospho-N-acetylmuramoyl-(N-acetylglucosamine)-L-ala-D-glu-meso-2,6-diaminopimeloyl-D-ala-D-ala => Peptidoglycan polymer (n subunits) + CO2 + Undecaprenyl diphosphate in the cytoplasm. Peptidoglycan subunit synthesis, encoded by KPNIH17_RS17200 or KPNIH17_RS06950.
- H2O + Undecaprenyl diphosphate => H+ + phosphate + Undecaprenyl phosphate in the cytoplasm. undecaprenyl-diphosphatase (EC 3.6.1.27), encoded by WP_004141974.1 or KPNIH17_RS23865 or WP_004144532.1.
- UDP-N-acetyl-alpha-D-glucosamine(2-) + Undecaprenyl phosphate => UMP + Undecaprenyl diphospho N-acetyl-glucosamine in the cytoplasm. UDP-N-acetylglucosamine:undecaprenylphosphate N-acetylglucosamine -1-phosphate transferase (EC 2.7.8.33), encoded by KPNIH17_RS11520 or KPNIH17_RS05300.
- UDP-N-acetylmuramoyl-L-alanyl-gamma-D-glutamyl-L-lysyl-D-alanyl-D-alanine + Undecaprenyl phosphate => Undecaprenyl-diphospho-N-acetylmuramoyl-L-alanyl-gamma-D-glutamyl-L-lysyl-D-alanyl-D-alanine + UMP in the cytoplasm. phospho-N-acetylmuramoyl-pentapeptide-transferase (gamma-glutamate) (EC 2.7.8.13), encoded by KPNIH17_RS18650 or WP_002888562.1.
- Undecaprenyl-diphospho-N-acetylmuramoyl-L-alanyl-gamma-D-glutamyl-L-lysyl-D-alanyl-D-alanine + UDP-N-acetyl-alpha-D-glucosamine(2-) => H+ + Undecaprenyl-diphospho-N-acetylmuramoyl-(N-acetylglucosamine)-L-alanyl-gamma-D-glutamyl-L-lysyl-D-alanyl-D-alanine + UDP in the cytoplasm. UDP-N-acetylglucosamine-N-acetylmuramyl-(pentapeptide)pyrophosphoryl-undecaprenol N-acetylglucosamine transferase (EC 2.4.1.227), encoded by KPNIH17_RS18635 or WP_002888566.1.
- ATP + Ammonium + Undecaprenyl-diphospho-N-acetylmuramoyl-(N-acetylglucosamine)-L-alanyl-gamma-D-glutamyl-L-lysyl-D-alanyl-D-alanine => ADP + H+ + phosphate + Undecaprenyl-diphospho-N-acetylmuramoyl-(N-acetylglucosamine)-L-alanyl-D-isoglutaminyl-L-lysyl-D-alanyl-D-alanine in the cytoplasm. glutamine synthetase (uaaGgla) (EC 6.3.1.2), encoded by KPNIH17_RS08590.
- H+ + NADH + UDP-N-acetyl-3-O-(1-carboxyvinyl)-D-glucosamine => NAD+ + UDP-N-acetylmuramate in the cytoplasm. UDP-N-acetylmuramate:NADP+ oxidoreductase, encoded by WP_002883510.1.
- Farnesyl diphosphate + 8 Isopentenyl diphosphate => 8 Diphosphate + Undecaprenyl diphosphate in the cytoplasm. Undecaprenyl diphosphate synthase (EC 2.5.1.31), encoded by KPNIH17_RS07065.
- 2-Octaprenyl-6-methoxy-1,4-benzoquinone + S-Adenosyl-L-methionine => 2-Octaprenyl-3-methyl-6-methoxy-1,4-benzoquinone + S-Adenosyl-L-homocysteine + H+ in the cytoplasm. URFGTT (EC 2.1.1.-), encoded by 1128951.3.4605_13.peg.